Reactions with no subsystem in an organism or community that the file does not name (part 44 of 112)
Subsystem of modelKMX_HSA (edkerk/pcSecYeastSpecies), a genome-scale metabolic model of an organism or community that the file does not name. It holds 17131 reactions and 738 genes.

- 27 ATP + 27 H2O + KLMA 80064 sp → 27 H+ + 27 ADP + 27 phosphate + L-glycine + 2 L-serine + L-alanine + 4 L-arginine + L-threonine + 2 L-methionine + 2 L-leucine + 3 L-valine + 2 L-isoleucine + L-phenylalanine + 2 L-tyrosine in the cytoplasm. r_KLMA_80064_SP_degradation, no gene assigned.
- 27 ATP + 27 H2O + KLMA 80071 sp → 27 H+ + 27 ADP + 27 phosphate + L-glycine + L-glutamine + 2 L-aspartate + 2 L-asparagine + L-arginine + 2 L-threonine + L-methionine + L-valine + L-isoleucine + 2 L-proline + 3 L-histidine + 2 L-phenylalanine + 2 L-tyrosine in the cytoplasm. r_KLMA_80071_SP_degradation, no gene assigned.
- 27 ATP + 27 H2O + KLMA 80074 sp → 27 H+ + 27 ADP + 27 phosphate + 8 L-serine + 4 L-glutamate + L-aspartate + L-alanine + L-arginine + L-methionine + L-leucine + 2 L-valine + L-lysine + L-phenylalanine in the cytoplasm. r_KLMA_80074_SP_degradation, no gene assigned.
- 27 ATP + 27 H2O + KLMA 80106 sp → 27 H+ + 27 ADP + 27 phosphate + 4 L-glycine + 2 L-glutamine + L-aspartate + L-arginine + 3 L-threonine + L-cysteine + L-methionine + 2 L-leucine + L-valine + L-isoleucine + L-lysine + L-proline + L-histidine + L-phenylalanine in the cytoplasm. r_KLMA_80106_SP_degradation, no gene assigned.
- 27 ATP + 27 H2O + KLMA 80122 sp → 27 H+ + 27 ADP + 27 phosphate + 3 L-glycine + L-serine + L-glutamine + L-aspartate + L-cysteine + L-methionine + 4 L-leucine + 2 L-valine + 2 L-isoleucine + L-proline + 3 L-phenylalanine + L-tyrosine in the cytoplasm. r_KLMA_80122_SP_degradation, no gene assigned.
- 27 ATP + 27 H2O + KLMA 80123 sp → 27 H+ + 27 ADP + 27 phosphate + L-glycine + 2 L-serine + 2 L-glutamate + 4 L-alanine + 2 L-asparagine + 3 L-arginine + L-threonine + 2 L-methionine + L-leucine + 2 L-valine + L-tyrosine in the cytoplasm. r_KLMA_80123_SP_degradation, no gene assigned.
- 479 ATP + 479 H2O + KLMA 80130 subunit → 479 H+ + 479 ADP + 479 phosphate + 31 L-glycine + 21 L-serine + 25 L-glutamate + 14 L-glutamine + 21 L-aspartate + 34 L-alanine + 14 L-asparagine + 19 L-arginine + 24 L-threonine + 4 L-cysteine + L-tryptophan + 5 L-methionine + 34 L-leucine + 33 L-valine + 24 L-isoleucine + 25 L-lysine + 16 L-proline + 5 L-histidine + 9 L-phenylalanine + 11 L-tyrosine in the cytoplasm. r_KLMA_80130_subunit_degradation, no gene assigned.
- 469 ATP + 469 H2O + KLMA 80139 subunit → 469 H+ + 469 ADP + 469 phosphate + 32 L-glycine + 26 L-serine + 22 L-glutamate + 9 L-glutamine + 18 L-aspartate + 31 L-alanine + 22 L-asparagine + 13 L-arginine + 20 L-threonine + L-cysteine + 2 L-tryptophan + 9 L-methionine + 29 L-leucine + 31 L-valine + 27 L-isoleucine + 29 L-lysine + 13 L-proline + 7 L-histidine + 13 L-phenylalanine + 8 L-tyrosine in the cytoplasm. r_KLMA_80139_subunit_degradation, no gene assigned.
- 35 ATP + 35 H2O + KLMA 80151 sp → 35 H+ + 35 ADP + 35 phosphate + L-glycine + 3 L-serine + L-glutamate + L-alanine + L-arginine + L-threonine + 2 L-methionine + 9 L-leucine + 2 L-valine + L-isoleucine + L-lysine + 4 L-phenylalanine in the cytoplasm. r_KLMA_80151_SP_degradation, no gene assigned.
- 195 ATP + 195 H2O + KLMA 80159 subunit → 195 H+ + 195 ADP + 195 phosphate + 10 L-glycine + 14 L-serine + 8 L-glutamate + 10 L-glutamine + 6 L-aspartate + 18 L-alanine + 3 L-asparagine + 9 L-arginine + 5 L-threonine + 6 L-tryptophan + 3 L-methionine + 12 L-leucine + 10 L-valine + 8 L-isoleucine + 12 L-lysine + 9 L-proline + L-histidine + 2 L-phenylalanine + 5 L-tyrosine in the cytoplasm. r_KLMA_80159_subunit_degradation, no gene assigned.
- 27 ATP + 27 H2O + KLMA 80185 sp → 27 H+ + 27 ADP + 27 phosphate + 4 L-serine + 6 L-alanine + L-arginine + 2 L-threonine + L-methionine + 3 L-leucine + 2 L-valine + L-isoleucine + L-tyrosine in the cytoplasm. r_KLMA_80185_SP_degradation, no gene assigned.
- 27 ATP + 27 H2O + KLMA 80197 sp → 27 H+ + 27 ADP + 27 phosphate + 3 L-serine + 4 L-glutamate + 2 L-glutamine + L-aspartate + L-alanine + L-asparagine + L-tryptophan + 2 L-methionine + 2 L-isoleucine + 2 L-proline + L-phenylalanine + L-tyrosine in the cytoplasm. r_KLMA_80197_SP_degradation, no gene assigned.
- 27 ATP + 27 H2O + KLMA 80204 sp → 27 H+ + 27 ADP + 27 phosphate + L-glycine + 2 L-serine + L-glutamate + 2 L-alanine + L-cysteine + L-tryptophan + L-methionine + 3 L-leucine + 2 L-valine + 3 L-isoleucine + L-lysine + 3 L-phenylalanine in the cytoplasm. r_KLMA_80204_SP_degradation, no gene assigned.
- 353 ATP + 353 H2O + KLMA 80221 subunit → 353 H+ + 353 ADP + 353 phosphate + 20 L-glycine + 21 L-serine + 14 L-glutamate + 11 L-glutamine + 18 L-aspartate + 20 L-alanine + 9 L-asparagine + 13 L-arginine + 9 L-threonine + 5 L-cysteine + L-tryptophan + 4 L-methionine + 25 L-leucine + 29 L-valine + 16 L-isoleucine + 19 L-lysine + 13 L-proline + 7 L-histidine + 12 L-phenylalanine + 7 L-tyrosine in the cytoplasm. r_KLMA_80221_subunit_degradation, no gene assigned.
- 27 ATP + 27 H2O + KLMA 80225 sp → 27 H+ + 27 ADP + 27 phosphate + 2 L-glycine + 2 L-aspartate + L-alanine + 2 L-asparagine + L-threonine + L-methionine + 2 L-leucine + 2 L-valine + L-isoleucine + 4 L-lysine + 2 L-proline + L-phenylalanine in the cytoplasm. r_KLMA_80225_SP_degradation, no gene assigned.
- 27 ATP + 27 H2O + KLMA 80229 sp → 27 H+ + 27 ADP + 27 phosphate + L-glycine + 4 L-serine + L-glutamate + 2 L-glutamine + 2 L-alanine + L-asparagine + 2 L-threonine + L-methionine + 2 L-leucine + 2 L-valine + 2 L-lysine + L-phenylalanine in the cytoplasm. r_KLMA_80229_SP_degradation, no gene assigned.
- 941 ATP + 941 H2O + KLMA 80233 subunit → 941 H+ + 941 ADP + 941 phosphate + 48 L-glycine + 75 L-serine + 26 L-glutamate + 17 L-glutamine + 31 L-aspartate + 40 L-alanine + 41 L-asparagine + 25 L-arginine + 37 L-threonine + 5 L-cysteine + 5 L-tryptophan + 21 L-methionine + 77 L-leucine + 45 L-valine + 57 L-isoleucine + 45 L-lysine + 36 L-proline + 10 L-histidine + 57 L-phenylalanine + 27 L-tyrosine in the cytoplasm. r_KLMA_80233_subunit_degradation, no gene assigned.
- 27 ATP + 27 H2O + KLMA 80276 sp → 27 H+ + 27 ADP + 27 phosphate + 2 L-glycine + 2 L-serine + L-glutamate + 2 L-alanine + L-asparagine + L-arginine + 3 L-threonine + L-methionine + 2 L-leucine + L-isoleucine + 2 L-proline + L-histidine + L-phenylalanine + L-tyrosine in the cytoplasm. r_KLMA_80276_SP_degradation, no gene assigned.
- 27 ATP + 27 H2O + KLMA 80292 sp → 27 H+ + 27 ADP + 27 phosphate + L-serine + L-glutamate + L-glutamine + L-alanine + L-arginine + L-threonine + L-methionine + L-leucine + L-valine + L-isoleucine + 10 L-lysine + L-phenylalanine in the cytoplasm. r_KLMA_80292_SP_degradation, no gene assigned.
- 291 ATP + 291 H2O + KLMA 80296 subunit → 291 H+ + 291 ADP + 291 phosphate + 15 L-glycine + 12 L-serine + 21 L-glutamate + 7 L-glutamine + 13 L-aspartate + 12 L-alanine + 11 L-asparagine + 13 L-arginine + 14 L-threonine + 3 L-cysteine + 2 L-tryptophan + 8 L-methionine + 25 L-leucine + 15 L-valine + 14 L-isoleucine + 15 L-lysine + 12 L-proline + L-histidine + 8 L-phenylalanine + 4 L-tyrosine in the cytoplasm. r_KLMA_80296_subunit_degradation, no gene assigned.
- 27 ATP + 27 H2O + KLMA 80322 sp → 27 H+ + 27 ADP + 27 phosphate + 2 L-serine + L-glutamate + 3 L-glutamine + L-arginine + L-methionine + 2 L-leucine + 3 L-isoleucine + 3 L-lysine + 3 L-proline + L-histidine + L-phenylalanine in the cytoplasm. r_KLMA_80322_SP_degradation, no gene assigned.
- 716 ATP + 716 H2O + KLMA 80336 subunit → 716 H+ + 716 ADP + 716 phosphate + 29 L-glycine + 52 L-serine + 38 L-glutamate + 23 L-glutamine + 36 L-aspartate + 24 L-alanine + 30 L-asparagine + 24 L-arginine + 25 L-threonine + 11 L-cysteine + 9 L-tryptophan + 15 L-methionine + 57 L-leucine + 31 L-valine + 32 L-isoleucine + 40 L-lysine + 22 L-proline + 13 L-histidine + 17 L-phenylalanine + 24 L-tyrosine in the cytoplasm. r_KLMA_80336_subunit_degradation, no gene assigned.
- 700 ATP + 700 H2O + KLMA 80375 subunit → 700 H+ + 700 ADP + 700 phosphate + 21 L-glycine + 38 L-serine + 32 L-glutamate + 21 L-glutamine + 38 L-aspartate + 20 L-alanine + 44 L-asparagine + 22 L-arginine + 28 L-threonine + 6 L-cysteine + 3 L-tryptophan + 10 L-methionine + 71 L-leucine + 25 L-valine + 36 L-isoleucine + 46 L-lysine + 23 L-proline + 13 L-histidine + 21 L-phenylalanine + 22 L-tyrosine in the cytoplasm. r_KLMA_80375_subunit_degradation, no gene assigned.
- 27 ATP + 27 H2O + KLMA 80379 sp → 27 H+ + 27 ADP + 27 phosphate + L-serine + 3 L-glutamate + 2 L-glutamine + 3 L-aspartate + 2 L-alanine + L-asparagine + L-arginine + L-threonine + L-methionine + 3 L-valine + L-lysine + 2 L-proline in the cytoplasm. r_KLMA_80379_SP_degradation, no gene assigned.
- 549 ATP + 549 H2O + KLMA 80395 subunit → 549 H+ + 549 ADP + 549 phosphate + 37 L-glycine + 20 L-serine + 26 L-glutamate + 17 L-glutamine + 22 L-aspartate + 32 L-alanine + 25 L-asparagine + 15 L-arginine + 19 L-threonine + 5 L-cysteine + L-tryptophan + 4 L-methionine + 43 L-leucine + 31 L-valine + 33 L-isoleucine + 37 L-lysine + 17 L-proline + 10 L-histidine + 18 L-phenylalanine + 12 L-tyrosine in the cytoplasm. r_KLMA_80395_subunit_degradation, no gene assigned.
- 330 ATP + 330 H2O + KLMA 80408 subunit → 330 H+ + 330 ADP + 330 phosphate + 12 L-glycine + 12 L-serine + 13 L-glutamate + 14 L-glutamine + 13 L-aspartate + 17 L-alanine + 12 L-asparagine + 18 L-arginine + 12 L-threonine + 14 L-cysteine + 4 L-tryptophan + 10 L-methionine + 24 L-leucine + 8 L-valine + 17 L-isoleucine + 20 L-lysine + 15 L-proline + 3 L-histidine + 5 L-phenylalanine + 12 L-tyrosine in the cytoplasm. r_KLMA_80408_subunit_degradation, no gene assigned.
- 27 ATP + 27 H2O + KLMA 80415 sp → 27 H+ + 27 ADP + 27 phosphate + L-glycine + L-serine + L-glutamate + 2 L-aspartate + L-alanine + L-asparagine + L-arginine + L-tryptophan + L-methionine + 2 L-leucine + 4 L-valine + L-isoleucine + 2 L-lysine + L-phenylalanine + L-tyrosine in the cytoplasm. r_KLMA_80415_SP_degradation, no gene assigned.
- 27 ATP + 27 H2O + KLMA 90002 sp → 27 H+ + 27 ADP + 27 phosphate + L-glycine + L-serine + L-aspartate + 2 L-asparagine + L-threonine + 3 L-methionine + 2 L-leucine + L-valine + 2 L-isoleucine + 2 L-proline + 2 L-phenylalanine + 3 L-tyrosine in the cytoplasm. r_KLMA_90002_SP_degradation, no gene assigned.
- 27 ATP + 27 H2O + KLMA 90003 sp → 27 H+ + 27 ADP + 27 phosphate + 4 L-serine + L-aspartate + 3 L-asparagine + L-arginine + 2 L-methionine + 2 L-leucine + L-valine + 2 L-isoleucine + L-lysine + L-proline + L-phenylalanine + 2 L-tyrosine in the cytoplasm. r_KLMA_90003_SP_degradation, no gene assigned.
- 27 ATP + 27 H2O + KLMA 90009 sp → 27 H+ + 27 ADP + 27 phosphate + L-glycine + 2 L-glutamine + L-alanine + L-asparagine + L-threonine + L-methionine + 4 L-leucine + 3 L-valine + 2 L-proline + 3 L-phenylalanine + 2 L-tyrosine in the cytoplasm. r_KLMA_90009_SP_degradation, no gene assigned.
- 27 ATP + 27 H2O + KLMA 90010 sp → 27 H+ + 27 ADP + 27 phosphate + L-glycine + L-serine + L-glutamate + L-glutamine + L-aspartate + L-asparagine + L-arginine + L-threonine + 2 L-methionine + 4 L-leucine + L-valine + 2 L-isoleucine + L-proline + 3 L-phenylalanine in the cytoplasm. r_KLMA_90010_SP_degradation, no gene assigned.
- 27 ATP + 27 H2O + KLMA 90011 sp → 27 H+ + 27 ADP + 27 phosphate + 2 L-serine + L-glutamate + 2 L-glutamine + L-alanine + L-arginine + L-threonine + L-methionine + 2 L-leucine + L-valine + L-lysine + 3 L-proline + 3 L-histidine + 2 L-phenylalanine in the cytoplasm. r_KLMA_90011_SP_degradation, no gene assigned.
- 27 ATP + 27 H2O + KLMA 90012 sp → 27 H+ + 27 ADP + 27 phosphate + 4 L-glycine + L-serine + L-glutamine + 3 L-alanine + L-threonine + L-methionine + 4 L-leucine + L-valine + 3 L-isoleucine + L-lysine + L-tyrosine in the cytoplasm. r_KLMA_90012_SP_degradation, no gene assigned.
- KLMA_20093_folding + KLMA_30417_folding → sec_SRC_complex in the endoplasmic reticulum membrane. sec_SRC_complex_formation, no gene assigned.
- KLMA_60158_folding + KLMA_80067_folding + KLMA_10618_folding + KLMA_70049_folding → sec_SPC_complex in the endoplasmic reticulum membrane. sec_SPC_complex_formation, no gene assigned.
- KLMA_50145_folding + KLMA_30483_folding → sec_Get1_Get2_complex in the endoplasmic reticulum membrane. sec_Get1_Get2_complex_formation, no gene assigned.
- KLMA_60296_folding → sec_Bst1p_complex in the endoplasmic reticulum membrane. sec_Bst1p_complex_formation, no gene assigned.
- KLMA_10094_folding → sec_Per1p_complex in the endoplasmic reticulum membrane. sec_Per1p_complex_formation, no gene assigned.
- KLMA_20657_folding + KLMA_30233_folding + KLMA_40486_folding + KLMA_40257_folding → sec_Pmt2p_Pmt5p_Pmt1p_Pmt6p_Pmt4p_Pmt3p_complex in the endoplasmic reticulum membrane. sec_Pmt2p_Pmt5p_Pmt1p_Pmt6p_Pmt4p_Pmt3p_complex_formation, no gene assigned.
- KLMA_20048_folding → sec_Cwh41p_complex in the endoplasmic reticulum membrane. sec_Cwh41p_complex_formation, no gene assigned.
- PDI-ox + KLMA_10049_Kar2ATPcplx → PDI + KLMA_10049_DSB in the endoplasmic reticulum. KLMA_10049_DSB_PDI_II_PDI1_ERV2_Ero1p_complex Formation of folding complex with Kar2ATP and disulfide bond formation, no gene assigned.
- KLMA_10049_DSB_M9_misf_G3 → KLMA_10049_DSB_M9_misf_G4 in the endoplasmic reticulum. KLMA 10049 DSB M9 GPImisfoldII, no gene assigned.
- KLMA_10049_DSB_M9_misf_G4 → KLMA_10049_DSB_M9_misf_G5 in the endoplasmic reticulum. KLMA_10049_DSB_M9_Survaliancecplx formation of misfoled protein_Yos9p_Hrd3p_Hrd1p_Usa1p_Der1p, no gene assigned.
- KLMA 10049 misfolding → KLMA 10049 subunit in the cytoplasm. KLMA_10049_degradation_misfolding_c, no gene assigned.
- 647 ATP + 647 H2O + KLMA 10049 subunit → 647 H+ + 647 ADP + 647 phosphate + 24 L-glycine + 14 L-serine + 61 L-glutamate + 18 L-glutamine + 39 L-aspartate + 46 L-alanine + 19 L-asparagine + 11 L-arginine + 16 L-threonine + 6 L-cysteine + 4 L-tryptophan + 4 L-methionine + 37 L-leucine + 35 L-valine + 27 L-isoleucine + 44 L-lysine + 31 L-proline + 12 L-histidine + 26 L-phenylalanine + 25 L-tyrosine in the cytoplasm. r_KLMA_10049_subunit_degradation, no gene assigned.
- GDP-alpha-D-mannose[Golgi] + KLMA 10049 DSB M8[Golgi] → GDP[Golgi] + KLMA 10049 DSB M8 GNG G1[Golgi] in the Golgi. KLMA 10049 DSB M8 GLNG Golgi N linked glycosylation I sec Och1p complex, no gene assigned.
- GDP-alpha-D-mannose[Golgi] + KLMA 10049 DSB M8 GNG G1[Golgi] → GDP[Golgi] + KLMA 10049 DSB M8 GNG G2[Golgi] in the Golgi. KLMA 10049 DSB M8 GLNG Golgi N linked glycosylation II sec MPOLI complex, no gene assigned.
- 7.8 GDP-alpha-D-mannose[Golgi] + KLMA 10049 DSB M8 GNG G2[Golgi] → 7.8 GDP[Golgi] + KLMA 10049 DSB M8 GNG G3[Golgi] in the Golgi. KLMA 10049 DSB M8 GLNG Golgi N linked glycosylation III sec MPoLII complex, no gene assigned.
- GDP-alpha-D-mannose[Golgi] + KLMA 10049 DSB M8 GNG G3[Golgi] → GDP[Golgi] + KLMA 10049 DSB M8 GNG G4[Golgi] in the Golgi. KLMA 10049 DSB M8 GLNG Golgi N linked glycosylation II sec Mnn1p Mnn2p Mnn5p complex, no gene assigned.
- KLMA 10049 DSB M8 GNG G4[Golgi] → KLMA 10049 DSB M8 GNG G4 mature[Golgi] in the Golgi. KLMA_10049_DSB_M8_GNG_G4 Mature, no gene assigned.
- KLMA_10049_mature → KLMA_10049_folding in the endoplasmic reticulum. KLMA_10049_DSB_M8_GNG_G4_mature_GLER3_final demand, no gene assigned.
- KLMA_10049_folding → sec_Pdi1p_complex in the endoplasmic reticulum. sec_Pdi1p_complex_formation, no gene assigned.
- KLMA_10049_folding + KLMA_40481_folding → sec_Mnl1p_Pdi1p_complex in the endoplasmic reticulum. sec_Mnl1p_Pdi1p_complex_formation, no gene assigned.
- KLMA_10094_misf → KLMA_10094_misf_G1 in the endoplasmic reticulum. KLMA_10094_ERAD2B, no gene assigned.
- KLMA_10094_misf_G1 → KLMA_10094_misf_G2 in the endoplasmic reticulum. KLMA_10094_ER no real function3, no gene assigned.
- KLMA_10094_misf_G2 → KLMA_10094_misf_G3 in the endoplasmic reticulum. KLMA_10094_ER no real function4, no gene assigned.
- KLMA_10094_misf_G3 → KLMA_10094_misf_G4 in the endoplasmic reticulum. KLMA 10094 GPImisfoldII, no gene assigned.
- KLMA_10094_misf_G4 → KLMA_10094_misf_G5 in the endoplasmic reticulum. KLMA 10094 sec Cue1p Ubc6p Ubc7p Hrd1p Hrd3p Der1p complex, no gene assigned.
- KLMA_10094_misf_G4 → KLMA_10094_misf_G5 in the endoplasmic reticulum. KLMA_10094_ERADM2_sec_Cue1p_Ubc6p_Ubc7p_Doa10p_complex, no gene assigned.
- KLMA 10094 misf G6 → KLMA 10094 misfolding in the cytoplasm. KLMA 10094 ERAD sec Dsk2p Rad23p Uba1p complex, no gene assigned.
- KLMA 10094 misfolding → KLMA 10094 subunit in the cytoplasm. KLMA_10094_degradation_misfolding_c, no gene assigned.
- 419 ATP + 419 H2O + KLMA 10094 subunit → 419 H+ + 419 ADP + 419 phosphate + 14 L-glycine + 20 L-serine + 10 L-glutamate + 11 L-glutamine + 22 L-aspartate + 17 L-alanine + 12 L-asparagine + 15 L-arginine + 14 L-threonine + 10 L-cysteine + 5 L-tryptophan + 8 L-methionine + 40 L-leucine + 20 L-valine + 22 L-isoleucine + 15 L-lysine + 9 L-proline + 13 L-histidine + 32 L-phenylalanine + 15 L-tyrosine in the cytoplasm. r_KLMA_10094_subunit_degradation, no gene assigned.
- KLMA_10094_misf → KLMA_10094_misf2 in the endoplasmic reticulum. KLMA_10094_cycle_accumulation, no gene assigned.
- KLMA_10094[Golgi] → KLMA 10094 mature[Golgi] in the Golgi. KLMA_10094 Mature, no gene assigned.
- KLMA_10371_misf → KLMA_10371_misf_G1 in the endoplasmic reticulum. KLMA_10371_ERAD2B, no gene assigned.
- KLMA_10371_misf_G1 → KLMA_10371_misf_G2 in the endoplasmic reticulum. KLMA_10371_ER no real function3, no gene assigned.
- KLMA_10371_misf_G2 → KLMA_10371_misf_G3 in the endoplasmic reticulum. KLMA_10371_ER no real function4, no gene assigned.
- KLMA_10371_misf_G3 → KLMA_10371_misf_G4 in the endoplasmic reticulum. KLMA 10371 GPImisfoldII, no gene assigned.
- KLMA_10371_misf_G4 → KLMA_10371_misf_G5 in the endoplasmic reticulum. KLMA_10371_Survaliancecplx formation of misfoled protein_Yos9p_Hrd3p_Hrd1p_Usa1p_Der1p, no gene assigned.
- KLMA 10371 misf G6 → KLMA 10371 misfolding in the cytoplasm. KLMA 10371 ERAD sec Dsk2p Rad23p Uba1p complex, no gene assigned.
- KLMA 10371 misfolding → KLMA 10371 subunit in the cytoplasm. KLMA_10371_degradation_misfolding_c, no gene assigned.
- 504 ATP + 504 H2O + KLMA 10371 subunit → 504 H+ + 504 ADP + 504 phosphate + 17 L-glycine + 35 L-serine + 22 L-glutamate + 16 L-glutamine + 19 L-aspartate + 21 L-alanine + 16 L-asparagine + 16 L-arginine + 16 L-threonine + 2 L-cysteine + 3 L-tryptophan + 6 L-methionine + 38 L-leucine + 30 L-valine + 24 L-isoleucine + 32 L-lysine + 21 L-proline + 13 L-histidine + 21 L-phenylalanine + 21 L-tyrosine in the cytoplasm. r_KLMA_10371_subunit_degradation, no gene assigned.
- KLMA_10371_misf → KLMA_10371_misf2 in the endoplasmic reticulum. KLMA_10371_cycle_accumulation, no gene assigned.
- KLMA_10371[Golgi] → KLMA 10371 mature[Golgi] in the Golgi. KLMA_10371 Mature, no gene assigned.
- KLMA 10371 mature[Golgi] → KLMA 10371 folding[Golgi] in the Golgi. KLMA 10371 mature transportFromGolgiToOthercompartment, no gene assigned.
- KLMA_10441_misf → KLMA_10441_misf_G1 in the endoplasmic reticulum. KLMA_10441_ERAD2B, no gene assigned.
- KLMA_10441_misf_G1 → KLMA_10441_misf_G2 in the endoplasmic reticulum. KLMA_10441_ER no real function3, no gene assigned.
- KLMA_10441_misf_G2 → KLMA_10441_misf_G3 in the endoplasmic reticulum. KLMA_10441_ER no real function4, no gene assigned.
- KLMA_10441_misf_G3 → KLMA_10441_misf_G4 in the endoplasmic reticulum. KLMA 10441 GPImisfoldII, no gene assigned.
- KLMA_10441_misf_G4 → KLMA_10441_misf_G5 in the endoplasmic reticulum. KLMA_10441_Survaliancecplx formation of misfoled protein_Yos9p_Hrd3p_Hrd1p_Usa1p_Der1p, no gene assigned.
- KLMA 10441 misf G6 → KLMA 10441 misfolding in the cytoplasm. KLMA 10441 ERAD sec Dsk2p Rad23p Uba1p complex, no gene assigned.
- KLMA 10441 misfolding → KLMA 10441 subunit in the cytoplasm. KLMA_10441_degradation_misfolding_c, no gene assigned.
- 209 ATP + 209 H2O + KLMA 10441 subunit → 209 H+ + 209 ADP + 209 phosphate + 6 L-glycine + 6 L-serine + 7 L-glutamate + 9 L-glutamine + 5 L-aspartate + 8 L-alanine + 3 L-asparagine + 7 L-arginine + 7 L-threonine + 2 L-cysteine + 4 L-tryptophan + 5 L-methionine + 21 L-leucine + 10 L-valine + 12 L-isoleucine + 11 L-lysine + 7 L-proline + 3 L-histidine + 18 L-phenylalanine + 11 L-tyrosine in the cytoplasm. r_KLMA_10441_subunit_degradation, no gene assigned.
- KLMA_10441_misf → KLMA_10441_misf2 in the endoplasmic reticulum. KLMA_10441_cycle_accumulation, no gene assigned.
- KLMA_10441[Golgi] → KLMA 10441 mature[Golgi] in the Golgi. KLMA_10441 Mature, no gene assigned.
- KLMA_10448_misf → KLMA_10448_misf_G1 in the endoplasmic reticulum. KLMA_10448_ERAD2B, no gene assigned.
- KLMA_10448_misf_G1 → KLMA_10448_misf_G2 in the endoplasmic reticulum. KLMA_10448_ER no real function3, no gene assigned.
- KLMA_10448_misf_G2 → KLMA_10448_misf_G3 in the endoplasmic reticulum. KLMA_10448_ER no real function4, no gene assigned.
- KLMA_10448_misf_G3 → KLMA_10448_misf_G4 in the endoplasmic reticulum. KLMA 10448 GPImisfoldII, no gene assigned.
- KLMA_10448_misf_G4 → KLMA_10448_misf_G5 in the endoplasmic reticulum. KLMA_10448_Survaliancecplx formation of misfoled protein_Yos9p_Hrd3p_Hrd1p_Usa1p_Der1p, no gene assigned.
- KLMA 10448 misf G6 → KLMA 10448 misfolding in the cytoplasm. KLMA 10448 ERAD sec Dsk2p Rad23p Uba1p complex, no gene assigned.
- KLMA 10448 misfolding → KLMA 10448 subunit in the cytoplasm. KLMA_10448_degradation_misfolding_c, no gene assigned.
- 252 ATP + 252 H2O + KLMA 10448 subunit → 252 H+ + 252 ADP + 252 phosphate + 13 L-glycine + 20 L-serine + 12 L-glutamate + 12 L-glutamine + 10 L-aspartate + 10 L-alanine + 7 L-asparagine + 12 L-arginine + 9 L-threonine + 3 L-cysteine + 3 L-tryptophan + 6 L-methionine + 14 L-leucine + 17 L-valine + 11 L-isoleucine + 14 L-lysine + 2 L-proline + 4 L-histidine + 9 L-phenylalanine + 7 L-tyrosine in the cytoplasm. r_KLMA_10448_subunit_degradation, no gene assigned.
- KLMA_10448_misf → KLMA_10448_misf2 in the endoplasmic reticulum. KLMA_10448_cycle_accumulation, no gene assigned.
- KLMA_10448[Golgi] → KLMA 10448 mature[Golgi] in the Golgi. KLMA_10448 Mature, no gene assigned.
- KLMA_10478_M9_misf → KLMA_10478_M9_misf_G1 in the endoplasmic reticulum. KLMA 10478 M9 ERAD2B, no gene assigned.
- KLMA_10478_M9_misf_G3 → KLMA_10478_M9_misf_G4 in the endoplasmic reticulum. KLMA 10478 M9 GPImisfoldII, no gene assigned.
- KLMA_10478_M9_misf_G4 → KLMA_10478_M9_misf_G5 in the endoplasmic reticulum. KLMA 10478 M9 sec Cue1p Ubc6p Ubc7p Hrd1p Hrd3p Der1p complex, no gene assigned.
- KLMA_10478_M9_misf_G4 → KLMA_10478_M9_misf_G5 in the endoplasmic reticulum. KLMA 10478 M9 ERADM2 sec Cue1p Ubc6p Ubc7p Doa10p complex, no gene assigned.
- KLMA 10478 misfolding → KLMA 10478 subunit in the cytoplasm. KLMA_10478_degradation_misfolding_c, no gene assigned.
- 793 ATP + 793 H2O + KLMA 10478 subunit → 793 H+ + 793 ADP + 793 phosphate + 29 L-glycine + 62 L-serine + 48 L-glutamate + 13 L-glutamine + 33 L-aspartate + 33 L-alanine + 32 L-asparagine + 21 L-arginine + 40 L-threonine + 8 L-cysteine + 8 L-tryptophan + 13 L-methionine + 67 L-leucine + 31 L-valine + 33 L-isoleucine + 40 L-lysine + 37 L-proline + 14 L-histidine + 30 L-phenylalanine + 19 L-tyrosine in the cytoplasm. r_KLMA_10478_subunit_degradation, no gene assigned.
- KLMA_10478_M9_misf → KLMA_10478_M9_misf2 in the endoplasmic reticulum. KLMA 10478 M9 cycle accumulation, no gene assigned.
- 2 GDP-alpha-D-mannose[Golgi] + KLMA 10478 M8[Golgi] → 2 GDP[Golgi] + KLMA 10478 M8 GNG G1[Golgi] in the Golgi. KLMA 10478 M8 GLNG Golgi N linked glycosylation I sec Och1p complex, no gene assigned.
- 2 GDP-alpha-D-mannose[Golgi] + KLMA 10478 M8 GNG G1[Golgi] → 2 GDP[Golgi] + KLMA 10478 M8 GNG G2[Golgi] in the Golgi. KLMA 10478 M8 GLNG Golgi N linked glycosylation II sec MPOLI complex, no gene assigned.
- 15.6 GDP-alpha-D-mannose[Golgi] + KLMA 10478 M8 GNG G2[Golgi] → 15.6 GDP[Golgi] + KLMA 10478 M8 GNG G3[Golgi] in the Golgi. KLMA 10478 M8 GLNG Golgi N linked glycosylation III sec MPoLII complex, no gene assigned.
- 2 GDP-alpha-D-mannose[Golgi] + KLMA 10478 M8 GNG G3[Golgi] → 2 GDP[Golgi] + KLMA 10478 M8 GNG G4[Golgi] in the Golgi. KLMA 10478 M8 GLNG Golgi N linked glycosylation II sec Mnn1p Mnn2p Mnn5p complex, no gene assigned.
- KLMA 10478 M8 GNG G4[Golgi] → KLMA 10478 M8 GNG G4 mature[Golgi] in the Golgi. KLMA_10478_M8_GNG_G4 Mature, no gene assigned.
- KLMA_10478_mature → KLMA_10478_folding in the endoplasmic reticulum. KLMA_10478_M8_GNG_G4_mature_GLER3_final demand, no gene assigned.
- KLMA_10548_OG_M1_M9_misf → KLMA_10548_OG_M1_M9_misf_G1 in the endoplasmic reticulum. KLMA 10548 OG M1 M9 ERAD2B, no gene assigned.
- KLMA_10548_OG_M1_M9_misf_G3 → KLMA_10548_OG_M1_M9_misf_G4 in the endoplasmic reticulum. KLMA 10548 OG M1 M9 GPImisfoldII, no gene assigned.
- KLMA_10548_OG_M1_M9_misf_G4 → KLMA_10548_OG_M1_M9_misf_G5 in the endoplasmic reticulum. KLMA_10548_OG_M1_M9_Survaliancecplx formation of misfoled protein_Yos9p_Hrd3p_Hrd1p_Usa1p_Der1p, no gene assigned.
- KLMA 10548 misfolding → KLMA 10548 subunit in the cytoplasm. KLMA_10548_degradation_misfolding_c, no gene assigned.
- 1245 ATP + 1245 H2O + KLMA 10548 subunit → 1245 H+ + 1245 ADP + 1245 phosphate + 46 L-glycine + 69 L-serine + 54 L-glutamate + 24 L-glutamine + 56 L-aspartate + 50 L-alanine + 33 L-asparagine + 33 L-arginine + 74 L-threonine + 8 L-cysteine + 26 L-tryptophan + 25 L-methionine + 102 L-leucine + 69 L-valine + 83 L-isoleucine + 33 L-lysine + 43 L-proline + 27 L-histidine + 58 L-phenylalanine + 46 L-tyrosine in the cytoplasm. r_KLMA_10548_subunit_degradation, no gene assigned.
- KLMA_10548_OG_M1_M9_misf → KLMA_10548_OG_M1_M9_misf2 in the endoplasmic reticulum. KLMA 10548 OG M1 M9 cycle accumulation, no gene assigned.
- 3 GDP-alpha-D-mannose[Golgi] + KLMA 10548 OG M1 M8[Golgi] → 3 GDP[Golgi] + KLMA 10548 OG M1 M8 GNG G1[Golgi] in the Golgi. KLMA 10548 OG M1 M8 GLNG Golgi N linked glycosylation I sec Och1p complex, no gene assigned.
- 3 GDP-alpha-D-mannose[Golgi] + KLMA 10548 OG M1 M8 GNG G1[Golgi] → 3 GDP[Golgi] + KLMA 10548 OG M1 M8 GNG G2[Golgi] in the Golgi. KLMA 10548 OG M1 M8 GLNG Golgi N linked glycosylation II sec MPOLI complex, no gene assigned.
- 23.4 GDP-alpha-D-mannose[Golgi] + KLMA 10548 OG M1 M8 GNG G2[Golgi] → 23.4 GDP[Golgi] + KLMA 10548 OG M1 M8 GNG G3[Golgi] in the Golgi. KLMA 10548 OG M1 M8 GLNG Golgi N linked glycosylation III sec MPoLII complex, no gene assigned.
- 3 GDP-alpha-D-mannose[Golgi] + KLMA 10548 OG M1 M8 GNG G3[Golgi] → 3 GDP[Golgi] + KLMA 10548 OG M1 M8 GNG G4[Golgi] in the Golgi. KLMA 10548 OG M1 M8 GLNG Golgi N linked glycosylation II sec Mnn1p Mnn2p Mnn5p complex, no gene assigned.
- 3 GDP-alpha-D-mannose[Golgi] + KLMA 10548 OG M1 M8 GNG G4[Golgi] → 3 GDP[Golgi] + KLMA 10548 OG M1 M8 GNG G4 GOG G1[Golgi] in the Golgi. KLMA 10548 OG M1 M8 GNG G4 GLOG Golgi O linked manosylation I sec Kre2p ktr1p ktr3p complex, no gene assigned.
- 2 GDP-alpha-D-mannose[Golgi] + KLMA 10548 OG M1 M8 GNG G4 GOG G1[Golgi] → 2 GDP[Golgi] + KLMA 10548 OG M1 M8 GNG G4 GOG G2[Golgi] in the Golgi. KLMA 10548 OG M1 M8 GNG G4 GLOG Golgi O linked manosylation II sec Mnn1p complex, no gene assigned.
- KLMA 10548 OG M1 M8 GNG G4 GOG G2[Golgi] → KLMA 10548 OG M1 M8 GNG G4 GOG G2 mature[Golgi] in the Golgi. KLMA_10548_OG_M1_M8_GNG_G4_GOG_G2 Mature, no gene assigned.
- KLMA_10618_misf → KLMA_10618_misf_G1 in the endoplasmic reticulum. KLMA_10618_ERAD2B, no gene assigned.
- KLMA_10618_misf_G1 → KLMA_10618_misf_G2 in the endoplasmic reticulum. KLMA_10618_ER no real function3, no gene assigned.
- KLMA_10618_misf_G2 → KLMA_10618_misf_G3 in the endoplasmic reticulum. KLMA_10618_ER no real function4, no gene assigned.
- KLMA_10618_misf_G3 → KLMA_10618_misf_G4 in the endoplasmic reticulum. KLMA 10618 GPImisfoldII, no gene assigned.
- KLMA_10618_misf_G4 → KLMA_10618_misf_G5 in the endoplasmic reticulum. KLMA 10618 sec Cue1p Ubc6p Ubc7p Hrd1p Hrd3p Der1p complex, no gene assigned.
- KLMA_10618_misf_G4 → KLMA_10618_misf_G5 in the endoplasmic reticulum. KLMA_10618_ERADM2_sec_Cue1p_Ubc6p_Ubc7p_Doa10p_complex, no gene assigned.
- KLMA 10618 misf G6 → KLMA 10618 misfolding in the cytoplasm. KLMA 10618 ERAD sec Dsk2p Rad23p Uba1p complex, no gene assigned.
- KLMA 10618 misfolding → KLMA 10618 subunit in the cytoplasm. KLMA_10618_degradation_misfolding_c, no gene assigned.
- 192 ATP + 192 H2O + KLMA 10618 subunit → 192 H+ + 192 ADP + 192 phosphate + 8 L-glycine + 11 L-serine + 9 L-glutamate + 11 L-glutamine + 4 L-aspartate + 6 L-alanine + 7 L-asparagine + 2 L-arginine + 10 L-threonine + L-cysteine + 3 L-tryptophan + L-methionine + 16 L-leucine + 9 L-valine + 9 L-isoleucine + 17 L-lysine + L-proline + 2 L-histidine + 13 L-phenylalanine + 9 L-tyrosine in the cytoplasm. r_KLMA_10618_subunit_degradation, no gene assigned.
- KLMA_10618_misf → KLMA_10618_misf2 in the endoplasmic reticulum. KLMA_10618_cycle_accumulation, no gene assigned.
- KLMA_10618[Golgi] → KLMA 10618 mature[Golgi] in the Golgi. KLMA_10618 Mature, no gene assigned.
- KLMA 10706 peptide → KLMA 10706 folding in the nucleus. KLMA_10706 folding into n, no gene assigned.
- KLMA 10706 folding → KLMA 10706 misfolding in the nucleus. KLMA_10706 Misfolding, no gene assigned.
- KLMA 10706 misfolding → KLMA 10706 subunit in the nucleus. KLMA_10706 Misfolding, no gene assigned.
- KLMA 10585 folding [cytoplasm] + KLMA 10706 folding [nucleus] + KLMA 30059 folding [cytoplasm] + KLMA 10531 folding [cytoplasm] + KLMA 70365 folding [cytoplasm] + KLMA 80402 folding [nucleus] + KLMA 50157 folding [cytoplasm] + KLMA 50143 folding [cytoplasm] + KLMA 80401 folding [cytoplasm] + KLMA 30466 folding [cytoplasm] + KLMA 10286 folding [cytoplasm] + KLMA 30184 folding [cytoplasm] + KLMA 70422 folding [cytoplasm] + KLMA 40609 folding [cytoplasm] + KLMA 30469 folding [cytoplasm] + KLMA 50418 folding [cytoplasm] + KLMA 20656 folding [cytoplasm] + KLMA 70234 folding [cytoplasm] + KLMA 60430 folding [cytoplasm] + KLMA 30478 folding [cytoplasm] + KLMA 10631 folding [cytoplasm] + KLMA 60411 folding [cytoplasm] + KLMA 70440 folding [cytoplasm] + KLMA 40493 folding [cytoplasm] + KLMA 20084 folding [cytoplasm] + KLMA 80354 folding [cytoplasm] + KLMA 40435 folding [nucleus] + KLMA 30649 folding [cytoplasm] + KLMA 20540 folding [cytoplasm] + KLMA 20661 folding [cytoplasm] + KLMA 70092 folding [cytoplasm] + KLMA 70322 folding [cytoplasm] + KLMA 10507 folding [cytoplasm] + KLMA 60407 folding [cytoplasm] + KLMA 20112 folding [cytoplasm] + KLMA 20340 folding [cytoplasm] + KLMA 30594 folding [cytoplasm] + KLMA 70315 folding [cytoplasm] + KLMA 60008 folding [cytoplasm] + KLMA 20443 folding [nucleus] + KLMA 20031 folding [cytoplasm] + KLMA 30128 folding [nucleus] → Mach_proteasome_complex[c] [cytoplasm]. Mach_proteasome_complex_formation, no gene assigned.
- KLMA_10751_misf → KLMA_10751_misf_G1 in the endoplasmic reticulum. KLMA_10751_ERAD2B, no gene assigned.
- KLMA_10751_misf_G1 → KLMA_10751_misf_G2 in the endoplasmic reticulum. KLMA_10751_ER no real function3, no gene assigned.
- KLMA_10751_misf_G2 → KLMA_10751_misf_G3 in the endoplasmic reticulum. KLMA_10751_ER no real function4, no gene assigned.
- KLMA_10751_misf_G3 → KLMA_10751_misf_G4 in the endoplasmic reticulum. KLMA 10751 GPImisfoldII, no gene assigned.
- KLMA_10751_misf_G4 → KLMA_10751_misf_G5 in the endoplasmic reticulum. KLMA 10751 sec Cue1p Ubc6p Ubc7p Hrd1p Hrd3p Der1p complex, no gene assigned.
- KLMA_10751_misf_G4 → KLMA_10751_misf_G5 in the endoplasmic reticulum. KLMA_10751_ERADM2_sec_Cue1p_Ubc6p_Ubc7p_Doa10p_complex, no gene assigned.
- KLMA 10751 misf G6 → KLMA 10751 misfolding in the cytoplasm. KLMA 10751 ERAD sec Dsk2p Rad23p Uba1p complex, no gene assigned.
- KLMA 10751 misfolding → KLMA 10751 subunit in the cytoplasm. KLMA_10751_degradation_misfolding_c, no gene assigned.
- 218 ATP + 218 H2O + KLMA 10751 subunit → 218 H+ + 218 ADP + 218 phosphate + 11 L-glycine + 15 L-serine + 6 L-glutamate + 6 L-glutamine + 6 L-aspartate + 7 L-alanine + 4 L-asparagine + 7 L-arginine + 7 L-threonine + 7 L-tryptophan + 5 L-methionine + 25 L-leucine + 10 L-valine + 16 L-isoleucine + 8 L-lysine + 3 L-proline + 5 L-histidine + 9 L-phenylalanine + 12 L-tyrosine in the cytoplasm. r_KLMA_10751_subunit_degradation, no gene assigned.
- KLMA_10751_misf → KLMA_10751_misf2 in the endoplasmic reticulum. KLMA_10751_cycle_accumulation, no gene assigned.
- KLMA_10751[Golgi] → KLMA 10751 mature[Golgi] in the Golgi. KLMA_10751 Mature, no gene assigned.
- KLMA_10779_misf → KLMA_10779_misf_G1 in the endoplasmic reticulum. KLMA_10779_ERAD2B, no gene assigned.
- KLMA_10779_misf_G1 → KLMA_10779_misf_G2 in the endoplasmic reticulum. KLMA_10779_ER no real function3, no gene assigned.
- KLMA_10779_misf_G2 → KLMA_10779_misf_G3 in the endoplasmic reticulum. KLMA_10779_ER no real function4, no gene assigned.
- KLMA_10779_misf_G3 → KLMA_10779_misf_G4 in the endoplasmic reticulum. KLMA 10779 GPImisfoldII, no gene assigned.
- KLMA_10779_misf_G4 → KLMA_10779_misf_G5 in the endoplasmic reticulum. KLMA_10779_Survaliancecplx formation of misfoled protein_Yos9p_Hrd3p_Hrd1p_Usa1p_Der1p, no gene assigned.
- KLMA 10779 misf G6 → KLMA 10779 misfolding in the cytoplasm. KLMA 10779 ERAD sec Dsk2p Rad23p Uba1p complex, no gene assigned.
- KLMA 10779 misfolding → KLMA 10779 subunit in the cytoplasm. KLMA_10779_degradation_misfolding_c, no gene assigned.
- 3060 ATP + 3060 H2O + KLMA 10779 subunit → 3060 H+ + 3060 ADP + 3060 phosphate + 90 L-glycine + 305 L-serine + 204 L-glutamate + 133 L-glutamine + 128 L-aspartate + 139 L-alanine + 155 L-asparagine + 63 L-arginine + 131 L-threonine + L-cysteine + 14 L-tryptophan + 30 L-methionine + 159 L-leucine + 158 L-valine + 112 L-isoleucine + 140 L-lysine + 212 L-proline + 66 L-histidine + 54 L-phenylalanine + 61 L-tyrosine in the cytoplasm. r_KLMA_10779_subunit_degradation, no gene assigned.
- KLMA_10779_misf → KLMA_10779_misf2 in the endoplasmic reticulum. KLMA_10779_cycle_accumulation, no gene assigned.
- KLMA_10779[Golgi] → KLMA 10779 mature[Golgi] in the Golgi. KLMA_10779 Mature, no gene assigned.
- KLMA_10793_misf → KLMA_10793_misf_G1 in the endoplasmic reticulum. KLMA_10793_ERAD2B, no gene assigned.
- KLMA_10793_misf_G1 → KLMA_10793_misf_G2 in the endoplasmic reticulum. KLMA_10793_ER no real function3, no gene assigned.
- KLMA_10793_misf_G2 → KLMA_10793_misf_G3 in the endoplasmic reticulum. KLMA_10793_ER no real function4, no gene assigned.
- KLMA_10793_misf_G3 → KLMA_10793_misf_G4 in the endoplasmic reticulum. KLMA 10793 GPImisfoldII, no gene assigned.
- KLMA_10793_misf_G4 → KLMA_10793_misf_G5 in the endoplasmic reticulum. KLMA 10793 sec Cue1p Ubc6p Ubc7p Hrd1p Hrd3p Der1p complex, no gene assigned.
- KLMA_10793_misf_G4 → KLMA_10793_misf_G5 in the endoplasmic reticulum. KLMA_10793_ERADM2_sec_Cue1p_Ubc6p_Ubc7p_Doa10p_complex, no gene assigned.
- KLMA 10793 misf G6 → KLMA 10793 misfolding in the cytoplasm. KLMA 10793 ERAD sec Dsk2p Rad23p Uba1p complex, no gene assigned.
- KLMA 10793 misfolding → KLMA 10793 subunit in the cytoplasm. KLMA_10793_degradation_misfolding_c, no gene assigned.
- 319 ATP + 319 H2O + KLMA 10793 subunit → 319 H+ + 319 ADP + 319 phosphate + 12 L-glycine + 19 L-serine + 11 L-glutamate + 9 L-glutamine + 10 L-aspartate + 15 L-alanine + 8 L-asparagine + 11 L-arginine + 7 L-threonine + 4 L-cysteine + 4 L-tryptophan + 4 L-methionine + 32 L-leucine + 14 L-valine + 13 L-isoleucine + 25 L-lysine + 15 L-proline + 5 L-histidine + 15 L-phenylalanine + 14 L-tyrosine in the cytoplasm. r_KLMA_10793_subunit_degradation, no gene assigned.
- KLMA_10793_misf → KLMA_10793_misf2 in the endoplasmic reticulum. KLMA_10793_cycle_accumulation, no gene assigned.
- KLMA_10793[Golgi] → KLMA 10793 mature[Golgi] in the Golgi. KLMA_10793 Mature, no gene assigned.
- KLMA_20068_OG_M1_M9_misf → KLMA_20068_OG_M1_M9_misf_G1 in the endoplasmic reticulum. KLMA 20068 OG M1 M9 ERAD2B, no gene assigned.
- KLMA_20068_OG_M1_M9_misf_G3 → KLMA_20068_OG_M1_M9_misf_G4 in the endoplasmic reticulum. KLMA 20068 OG M1 M9 GPImisfoldII, no gene assigned.
- KLMA_20068_OG_M1_M9_misf_G4 → KLMA_20068_OG_M1_M9_misf_G5 in the endoplasmic reticulum. KLMA 20068 OG M1 M9 sec Cue1p Ubc6p Ubc7p Hrd1p Hrd3p Der1p complex, no gene assigned.
- KLMA_20068_OG_M1_M9_misf_G4 → KLMA_20068_OG_M1_M9_misf_G5 in the endoplasmic reticulum. KLMA 20068 OG M1 M9 ERADM2 sec Cue1p Ubc6p Ubc7p Doa10p complex, no gene assigned.
- KLMA 20068 misfolding → KLMA 20068 subunit in the cytoplasm. KLMA_20068_degradation_misfolding_c, no gene assigned.
- 234 ATP + 234 H2O + KLMA 20068 subunit → 234 H+ + 234 ADP + 234 phosphate + 12 L-glycine + 23 L-serine + 14 L-glutamate + 9 L-glutamine + 10 L-aspartate + 10 L-alanine + 12 L-asparagine + 15 L-arginine + 9 L-threonine + 2 L-tryptophan + 7 L-methionine + 11 L-leucine + 10 L-valine + 5 L-isoleucine + 10 L-lysine + 12 L-proline + 3 L-histidine + 3 L-phenylalanine + 4 L-tyrosine in the cytoplasm. r_KLMA_20068_subunit_degradation, no gene assigned.
- KLMA_20068_OG_M1_M9_misf → KLMA_20068_OG_M1_M9_misf2 in the endoplasmic reticulum. KLMA 20068 OG M1 M9 cycle accumulation, no gene assigned.
- 3 GDP-alpha-D-mannose[Golgi] + KLMA 20068 OG M1 M8[Golgi] → 3 GDP[Golgi] + KLMA 20068 OG M1 M8 GNG G1[Golgi] in the Golgi. KLMA 20068 OG M1 M8 GLNG Golgi N linked glycosylation I sec Och1p complex, no gene assigned.
- 3 GDP-alpha-D-mannose[Golgi] + KLMA 20068 OG M1 M8 GNG G1[Golgi] → 3 GDP[Golgi] + KLMA 20068 OG M1 M8 GNG G2[Golgi] in the Golgi. KLMA 20068 OG M1 M8 GLNG Golgi N linked glycosylation II sec MPOLI complex, no gene assigned.
- 23.4 GDP-alpha-D-mannose[Golgi] + KLMA 20068 OG M1 M8 GNG G2[Golgi] → 23.4 GDP[Golgi] + KLMA 20068 OG M1 M8 GNG G3[Golgi] in the Golgi. KLMA 20068 OG M1 M8 GLNG Golgi N linked glycosylation III sec MPoLII complex, no gene assigned.
- 3 GDP-alpha-D-mannose[Golgi] + KLMA 20068 OG M1 M8 GNG G3[Golgi] → 3 GDP[Golgi] + KLMA 20068 OG M1 M8 GNG G4[Golgi] in the Golgi. KLMA 20068 OG M1 M8 GLNG Golgi N linked glycosylation II sec Mnn1p Mnn2p Mnn5p complex, no gene assigned.
- 3 GDP-alpha-D-mannose[Golgi] + KLMA 20068 OG M1 M8 GNG G4[Golgi] → 3 GDP[Golgi] + KLMA 20068 OG M1 M8 GNG G4 GOG G1[Golgi] in the Golgi. KLMA 20068 OG M1 M8 GNG G4 GLOG Golgi O linked manosylation I sec Kre2p ktr1p ktr3p complex, no gene assigned.